poly(ribitol phosphate) wall teichoic acid biosynthesis II (S. aureus) in an organism or community that the file does not name
Subsystem of Oscillatoria-nigro-viridis (paromita98/RECONSTRUCTION-OF-GENOME-SCALE-METABOLIC-MODEL), a genome-scale metabolic model of an organism or community that the file does not name. It holds 4 reactions and 10 genes.

- H2O + ATP -> Phosphate + H+ + ADP in the cytosol. ATP phosphohydrolase (protein-secreting) (EC 7.1.2.2, 3.6.3.14), encoded by (NC_019729_1_1818653_1817271 and NC_019729_1_2133507_2134922) or NC_019729_1_2067097_2065625 or NC_019729_1_3530914_3530168 or NC_019729_1_3712547_3711777 or NC_019729_1_4109895_4111391 or NC_019729_1_4946256_4947989 or NC_019729_1_5231534_5232694 or NC_019729_1_5794789_5793719.
- H2O + UDP-N-acetylglucosamine -> UDP + N-Acetyl-D-mannosamine in the cytosol. UDP-N-acetyl-D-glucosamine 2-epimerase (EC 5.1.3.14), encoded by NC_019729_1_2467256_2468347.
- UDP-N-acetylglucosamine <-> UDP-N-acetyl-D-mannosamine in the cytosol. UDP-N-acetyl-D-glucosamine 2-epimerase (EC 5.1.3.14), encoded by NC_019729_1_2467256_2468347.
- H2O + UDP-N-acetyl-D-mannosamine -> UDP + N-Acetyl-D-mannosamine in the cytosol. N-acetyl-D-mannosamine N-acetylmannosaminohydrolase (EC 5.1.3.14), encoded by NC_019729_1_2467256_2468347.